Lactobacillus plantarum strain CRL 1506 (Tjmoutinho/Lactobacillus): Steroid biosynthesis
Organism: Lactiplantibacillus plantarum
3 reactions and 1 gene.
The model file names no subsystems; reactions are grouped by the subsystem or pathway that their identifiers have in BiGG, VMH, KEGG or MetaCyc, so a group may be only a fragment of its pathway.

1. rxn07312 (rxn07312_c), EC 2.1.1.41
   S-Adenosyl-L-methionine + Cycloartenol ⇌ S-Adenosyl-homocysteine + H+ + 24-Methylenecycloartanol  (cytosol)
   Genes: 1590_._167_._peg_._366

2. S-Adenosyl-L-methionine:zymosterol C-methyltransferase (rxn03063_c), EC 2.1.1.41
   S-Adenosyl-L-methionine + Zymosterol ⇌ S-Adenosyl-homocysteine + H+ + Fecosterol  (cytosol)
   Genes: 1590_._167_._peg_._366

3. (S)-2,3-Epoxysqualene mutase (cyclizing, lanosterol-forming) (rxn02290_c), EC 5.4.99.7
   Lanosterol → Squalene 2,3-oxide  (cytosol)